AGORA 1.03 Lactobacillus helveticus DPC 4571: Phenylalanine metabolism
Organism: Lactobacillus helveticus DPC 4571
7 reactions and 3 genes.

1. 3-deoxy-D-arabino-heptulosonate 7-phosphate synthetase (DDPA), EC 2.5.1.54
   D-Erythrose 4-phosphate + Water + Phosphoenolpyruvate -> 2-Dehydro-3-deoxy-D-arabino-heptonate 7-phosphate + hydrogenphosphate  (cytosol)

2. 3-dehydroquinate synthase (DHQS), EC 4.2.3.4
   2-Dehydro-3-deoxy-D-arabino-heptonate 7-phosphate -> 3-Dehydroquinate + hydrogenphosphate  (cytosol)

3. 3-dehydroquinate dehydratase, irreversible (DHQTi), EC 4.2.1.10
   3-Dehydroquinate -> 3-Dehydroshikimate + Water  (cytosol)
   Genes: 405566.17.peg.1639 or 405566.17.peg.1638

4. shikimate dehydrogenase (SHK3Dr), EC 1.1.1.25, 1.1.1.282
   3-Dehydroshikimate + proton + Nicotinamide adenine dinucleotide phosphate - reduced <-> Nicotinamide adenine dinucleotide phosphate + Shikimate  (cytosol)
   Genes: 405566.17.peg.1641

5. shikimate kinase (SHKK), EC 2.7.1.71
   ATP + Shikimate -> ADP + proton + Shikimate 5-phosphate  (cytosol)

6. 3-phosphoshikimate 1-carboxyvinyltransferase (PSCVT), EC 2.5.1.19
   Phosphoenolpyruvate + Shikimate 5-phosphate <-> 5-O-(1-Carboxyvinyl)-3-phosphoshikimate + hydrogenphosphate  (cytosol)

7. chorismate synthase (CHORS), EC 4.2.3.5
   5-O-(1-Carboxyvinyl)-3-phosphoshikimate -> chorismate + hydrogenphosphate  (cytosol)